L-valine degradation III (oxidative Stickland reaction) in an organism or community that the file does not name
Subsystem of MAG4 (Sahak212/metabolic_models), a genome-scale metabolic model of an organism or community that the file does not name. It holds 3 reactions and 1 gene.

reaction | equation | compartment | EC | gene rule | PMID
rxn00806_c0: L-Leucine:2-oxoglutarate aminotransferase | 2-Oxoglutarate + L-Leucine <-> L-Glutamate + 4MOP | cytosol | 2.6.1.42 | contig_5_15017_14181 | -
rxn00903_c0: L-Valine:2-oxoglutarate aminotransferase | 2-Oxoglutarate + L-Valine <-> L-Glutamate + 3-Methyl-2-oxobutanoate | cytosol | 2.6.1.42 | contig_5_15017_14181 | -
rxn01575_c0: L-Isoleucine:2-oxoglutarate aminotransferase | 2-Oxoglutarate + L-Isoleucine <-> L-Glutamate + 3MOP | cytosol | 2.6.1.42 | contig_5_15017_14181 | -